One subsystem of Shewanella_sp_A9_bc55_testmultiplegenomes (TheMEMOLab/SalmonMicrobialGenomeAtlas_SMGA), a genome-scale metabolic model of an organism or community that the file does not name: 13 reactions and 11 genes.
The model file names no subsystems; reactions are grouped by the subsystem or pathway that their identifiers have in BiGG, VMH, KEGG or MetaCyc, so a group may be only a fragment of its pathway.

1. Pantoate NADP plus 2 oxidoreductase, EC 1.1.1.169
   NADP+ + pant_R <-> H+ + NADPH + 2-Dehydropantoate  (cytosol)
   Genes: Shewanella_sp._A9_bc55__testmultiplegenomes.RAST.CDS.1738

2. 5 10 Methylenetetrahydrofolate 3 methyl 2 oxobutanoate hydroxymethyltransferase, EC 2.1.2.11
   H2O + 5,10-Methylenetetrahydrofolate + 3-Methyl-2-oxobutanoate <-> 5,6,7,8-Tetrahydrofolate + 2-Dehydropantoate  (cytosol)
   Genes: Shewanella_sp._A9_bc55__testmultiplegenomes.RAST.CDS.3670

3. ATP pantothenate 4 phosphotransferase, EC 2.7.1.33, 2.7.1.34
   ATP + Pantetheine -> H+ + ADP + Pantetheine 4'-phosphate  (cytosol)
   Genes: Shewanella_sp._A9_bc55__testmultiplegenomes.RAST.CDS.3008

4. ATP pantetheine 4 phosphate adenylyltransferase, EC 2.7.7.3
   ATP + Pantetheine 4'-phosphate -> Diphosphate + Dephospho-CoA  (cytosol)
   Genes: Shewanella_sp._A9_bc55__testmultiplegenomes.RAST.CDS.3199

5. ATP dephospho CoA 3 phosphotransferase, EC 2.7.1.24
   ATP + Dephospho-CoA -> H+ + ADP + CoA  (cytosol)
   Genes: Shewanella_sp._A9_bc55__testmultiplegenomes.RAST.CDS.3395

6. 2 3 Dihydroxy 3 methylbutanoate NADP plus oxidoreductase isomerizing, EC 1.1.1.86
   H+ + NADPH + alac_S <-> NADP+ + (R)-2,3-Dihydroxy-3-methylbutanoate  (cytosol)
   Genes: Shewanella_sp._A9_bc55__testmultiplegenomes.RAST.CDS.2519

7. 2 3 Dihydroxy 3 methylbutanoate hydro lyase, EC 4.2.1.9
   (R)-2,3-Dihydroxy-3-methylbutanoate -> H2O + 3-Methyl-2-oxobutanoate  (cytosol)
   Genes: Shewanella_sp._A9_bc55__testmultiplegenomes.RAST.CDS.2514 or Shewanella_sp._A9_bc55__testmultiplegenomes.RAST.CDS.2515

8. ATP pantothenate 4 phosphotransferase, EC 2.7.1.33
   ATP + pnto_R -> H+ + ADP + D-4'-Phosphopantothenate  (cytosol)
   Genes: Shewanella_sp._A9_bc55__testmultiplegenomes.RAST.CDS.3008

9. 4 Phosphopantothenate L cysteine ligase, EC 6.3.2.5
   CTP + L-Cysteine + D-4'-Phosphopantothenate -> 2 H+ + Diphosphate + CMP + N-((R)-4-Phosphopantothenoyl)-L-cysteine  (cytosol)
   Genes: Shewanella_sp._A9_bc55__testmultiplegenomes.RAST.CDS.2687

10. N R 4 Phosphopantothenoyl L cysteine carboxy lyase, EC 4.1.1.36
   H+ + N-((R)-4-Phosphopantothenoyl)-L-cysteine -> CO2 + Pantetheine 4'-phosphate  (cytosol)
   Genes: Shewanella_sp._A9_bc55__testmultiplegenomes.RAST.CDS.2687

11. 4 Phosphopantothenate L cysteine ligase, EC 6.3.2.5, 6.3.2.51
   ATP + L-Cysteine + D-4'-Phosphopantothenate -> 2 H+ + Diphosphate + AMP + N-((R)-4-Phosphopantothenoyl)-L-cysteine  (cytosol)
   Genes: Shewanella_sp._A9_bc55__testmultiplegenomes.RAST.CDS.2687

12. Acyl carrier protein 4 pantetheine phosphohydrolase, EC 3.1.4.14
   H2O + ACP -> 2 H+ + Pantetheine 4'-phosphate + Apoprotein  (cytosol)
   Genes: Shewanella_sp._A9_bc55__testmultiplegenomes.RAST.CDS.4718

13. CoA apo acyl carrier protein pantetheinephosphotransferase, EC 2.7.8.-, 2.7.8.7
   CoA + Apoprotein <-> Adenosine 3',5'-bisphosphate + ACP  (cytosol)
   Genes: Shewanella_sp._A9_bc55__testmultiplegenomes.RAST.CDS.4176

Subsystem: Pantothenate and CoA biosynthesis